One subsystem of Gut microbiome atlas model msp_0517, a genome-scale metabolic model of Bacteroidales bacterium H10 (metagenomic species pangenome msp_0517): 7 reactions.
The model file names no subsystems; reactions are grouped by the subsystem or pathway that their identifiers have in BiGG, VMH, KEGG or MetaCyc, so a group may be only a fragment of its pathway.

reaction | equation | compartment | EC | gene rule | PMID
1-acylglycerol-3-phosphate O-acyltransferase | 1-Acyl-sn-glycerol 3-phosphate + Acyl-CoA -> CoA + 1,2-diacyl-sn-glycerol 3-phosphate | cytosol | 2.3.1.51 | - | -
Phosphatidylglycerol:membrane-derived-oligosaccharide-D-glucose | Phosphatidylglycerol + Diglucosyl-diacylglycerol <-> 1,2-Diacyl-sn-glycerol + Glycerophosphoglycoglycerolipid | cytosol | 2.7.8.20 | - | -
ATP:1,2-diacylglycerol 3-phosphotransferase | ATP + 1,2-Diacyl-sn-glycerol -> ADP + 1,2-diacyl-sn-glycerol 3-phosphate | cytosol | 2.7.1.107 | - | -
1,2-Diacyl-sn-glycerol acylhydrolase | H2O + 1,2-Diacyl-sn-glycerol -> Carboxylic acid + H+ + Glyceride | cytosol | 3.1.1.3, 3.1.1.79 | - | -
Glycerol-ester acylhydrolase | H2O + Glyceride -> Carboxylic acid + H+ + Glycerol | cytosol | 3.1.1.23, 3.1.1.79 | - | -
ATP:glycerol 3-phosphotransferase | ATP + Glycerol -> ADP + Glycerol-3-phosphate | cytosol | 2.7.1.30 | - | -
UDP-sulfoquinovose:diacylglycerol alpha-D-sulfoquinovosyltransferase | UDP-6-sulfoquinovose + 1,2-Diacyl-sn-glycerol <-> UDP + SQDG | cytosol | 2.4.1.- | - | -

Subsystem: Glycerolipid metabolism